One subsystem of KBase model GCF_000062885.1, a genome-scale metabolic model of Saccharopolyspora erythraea NRRL 2338: 16 reactions and 22 genes.
The model file names no subsystems; reactions are grouped by the subsystem or pathway that their identifiers have in BiGG, VMH, KEGG or MetaCyc, so a group may be only a fragment of its pathway.

- 2 H2O + NAD + 1-Pyrroline-5-carboxylate <=> NADH + L-Glutamate + H+ in the cytosol. (S)-1-pyrroline-5-carboxylate:NAD+ oxidoreductase (EC 1.5.1.12), encoded by pruA [SACE_RS09695]. KEGG R00707.
- L-Glutamine + D-fructose-6-phosphate <=> L-Glutamate + D-Glucosamine phosphate in the cytosol. L-glutamine:D-fructose-6-phosphate isomerase (deaminating) (EC 2.6.1.16), encoded by glmS [SACE_RS32570]. KEGG R00768.
- H2O + NAD + L-Glutamate <=> NADH + NH3 + 2-Oxoglutarate + H+ in the cytosol. L-Glutamate:NAD+ oxidoreductase (deaminating) (EC 1.4.1.2, 1.4.1.3, 1.4.1.4), encoded by SACE_RS19855 and SACE_RS06485. KEGG R00243.
- 2-Oxoglutarate + GABA <=> L-Glutamate + 4-Oxobutanoate in the cytosol. 4-Aminobutanoate:2-oxoglutarate aminotransferase (EC 2.6.1.19), encoded by gabT [SACE_RS28875] and SACE_RS18250. KEGG R01648.
- ATP + NH3 + L-Glutamate => ADP + Phosphate + L-Glutamine + H+ in the cytosol. L-Glutamate:ammonia ligase (ADP-forming) (EC 6.3.1.2), encoded by glnA [SACE_RS07985] and glnA [SACE_RS07925]. KEGG R00253.
- H2O + ATP + L-Aspartate + L-Glutamine => PPi + AMP + L-Glutamate + 2 H+ + L-Asparagine in the cytosol. L-aspartate:L-glutamine amido-ligase (AMP-forming) (EC 6.3.5.4), encoded by asnB [SACE_RS29220]. KEGG R00578.
- H2O + NADP + L-Glutamate <=> NADPH + NH3 + 2-Oxoglutarate + H+ in the cytosol. L-Glutamate:NADP+ oxidoreductase (deaminating) (EC 1.4.1.3, 1.4.1.4), encoded by gdhA [SACE_RS28670]. KEGG R00248.
- 2-Oxoglutarate + L-Aspartate <=> L-Glutamate + Oxaloacetate in the cytosol. L-Aspartate:2-oxoglutarate aminotransferase (EC 2.6.1.1), encoded by SACE_RS33120 and SACE_RS13035. KEGG R00355.
- NADP + 2 L-Glutamate <=> NADPH + 2-Oxoglutarate + L-Glutamine + H+ in the cytosol. L-Glutamate:NADP+ oxidoreductase (transaminating) (EC 1.4.1.13), encoded by gltB [SACE_RS19400] and SACE_RS27520 and SACE_RS19395 and gltB [SACE_RS27525]. KEGG R00114.
- H2O + L-Glutamine => NH3 + L-Glutamate in the cytosol. L-Glutamine amidohydrolase (EC 3.5.1.2, 3.5.1.38, 6.3.5.4), encoded by SACE_RS08220 or SACE_RS07910. KEGG R00256.
- H2O + L-Asparagine => NH3 + L-Aspartate in the cytosol. L-Asparagine amidohydrolase (EC 3.5.1.1, 3.5.1.38), encoded by SACE_RS17530. KEGG R00485.
- H2O + O2 + L-Aspartate => NH3 + H2O2 + Oxaloacetate in the cytosol. L-Aspartic acid:oxygen oxidoreductase (deaminating) (EC 1.4.3.16, 1.4.3.2), encoded by SACE_RS27800. KEGG R00357.
- ATP + L-Aspartate + Citrulline <=> PPi + AMP + 2 H+ + L-Argininosuccinate in the cytosol. L-Citrulline:L-aspartate ligase (AMP-forming) (EC 6.3.4.5), encoded by argG [SACE_RS14145]. KEGG R01954.
- L-Argininosuccinate <=> L-Arginine + Fumarate in the cytosol. 2-(Nomega-L-arginino)succinate arginine-lyase (fumarate-forming) (EC 4.3.2.1), encoded by argH [SACE_RS25375]. KEGG R01086.
- L-Aspartate <=> NH3 + Fumarate in the cytosol. L-Aspartate ammonia-lyase (EC 3.5.1.38, 4.3.1.1), encoded by aspA [SACE_RS24520] and aspA [SACE_RS13715]. KEGG R00490.
- H2O + NAD + L-Alanine <=> NADH + NH3 + Pyruvate + H+ in the cytosol. L-Alanine:NAD+ oxidoreductase (deaminating) (EC 1.4.1.1), encoded by ald [SACE_RS30660]. KEGG R00396.

Subsystem: Alanine, aspartate and glutamate metabolism